1196172.3 (emmamglass/PATHGENN): Pantothenate and CoA biosynthesis
Organism: Listeria monocytogenes serotype 4b str. 02-1289
14 reactions and 13 genes.
The model file names no subsystems; reactions are grouped by the subsystem or pathway that their identifiers have in BiGG, VMH, KEGG or MetaCyc, so a group may be only a fragment of its pathway.
The model names genes by KEGG entries, such as lmf:LMOf2365_0232. These are probably homologs, not this organism's own genes.

1. ATP:pantothenate 4'-phosphotransferase, EC 2.7.1.33, 2.7.1.34
   Pantetheine + ATP <=> Phosphopantetheine + ADP + H+  (cytosol)
   Genes: lmf:LMOf2365_0232 or lmo:lmo0922

2. Pantetheine-Phosphate Adenylyltransferase, EC 2.7.7.3
   Phosphopantetheine + ATP => Dephospho-CoA + PPi  (cytosol)
   Genes: lmf:LMOf2365_2083

3. Dephospho-Coa Kinase, EC 2.7.1.24
   ATP + Dephospho-CoA => ADP + CoA + H+  (cytosol)
   Genes: lmf:LMOf2365_1585

4. ATP:pantothenate 4'-phosphotransferase, EC 2.7.1.33
   PAN + ATP <=> 4-phosphopantothenate + ADP + H+  (cytosol)
   Genes: lmf:LMOf2365_0232 or lmo:lmo0922

5. (R)-4'-Phosphopantothenate:L-Cysteine Ligase, EC 6.3.2.5
   4-phosphopantothenate + CTP + L-Cysteine => PPi + CMP + 2 H+ + (R)-4'-Phosphopantothenoyl-L-cysteine  (cytosol)
   Genes: lmf:LMOf2365_1853

6. ATP:pantothenate 4'-phosphotransferase, EC 2.7.1.33
   N-Pantothenoylcysteine + ATP <=> (R)-4'-Phosphopantothenoyl-L-cysteine + ADP + H+  (cytosol)
   Genes: lmf:LMOf2365_0232 or lmo:lmo0922

7. N-[(R)-4'-Phosphopantothenoyl]-L-cysteine carboxy-lyase, EC 4.1.1.36
   (R)-4'-Phosphopantothenoyl-L-cysteine + H+ => CO2 + Phosphopantetheine  (cytosol)
   Genes: lmf:LMOf2365_1853

8. Acetolactate Synthase, EC 2.2.1.6
   2 Pyruvate + H+ => ALCTT + CO2  (cytosol)
   Genes: lmo:lmo1985 or lmf:LMOf2365_2007 or lmf:LMOf2365_2030

9. 2,3-Dihydroxy-3-Methylbutanoate:Nadp+ Oxidoreductase (Isomerizing), EC 1.1.1.86
   NADPH + H+ + ALCTT <=> NADP + 2,3-Dihydroxy-isovalerate  (cytosol)
   Genes: lmf:LMOf2365_2009

10. 2,3-Dihydroxy-3-methylbutanoate hydro-lyase, EC 4.2.1.9
   2,3-Dihydroxy-isovalerate => H2O + 3-Methyl-2-oxobutanoate  (cytosol)
   Genes: lmf:LMOf2365_2006

11. 3-CH3-2-OXOBUTANOATE-OH-CH3-XFER-RXN, EC 2.1.2.11
   H2O + 3-Methyl-2-oxobutanoate + 5-10-Methylenetetrahydrofolate <=> Tetrahydrofolate + 2-Dehydropantoate  (cytosol)
   Genes: lmf:LMOf2365_1931

12. (R)-Pantoate:NADP+ 2-oxidoreductase, EC 1.1.1.169
   Pantoate + NADP <=> 2-Dehydropantoate + NADPH + H+  (cytosol)
   Genes: lmf:LMOf2365_2077

13. CoA:apo-[acyl-carrier-protein] pantetheinephosphotransferase, EC 2.7.8.-, 2.7.8.7
   apo-ACP + CoA <=> Adenosine 3-5-bisphosphate + ACP  (cytosol)
   Genes: lmo:lmo0885

14. Pantothenate amidohydrolase, EC 3.5.1.22
   H2O + PAN => beta-Alanine + Pantoate  (cytosol)

Genes: lmf:LMOf2365_2083, lmf:LMOf2365_0232, lmo:lmo0922, lmo:lmo1985, lmf:LMOf2365_2007, lmf:LMOf2365_2030, lmf:LMOf2365_2077, lmf:LMOf2365_2006, lmf:LMOf2365_1931, lmf:LMOf2365_2009, lmf:LMOf2365_1853, lmf:LMOf2365_1585, lmo:lmo0885